One subsystem of unknown_taxon_SEED_model (freiburgermsu/CommScores), a genome-scale metabolic model of an organism or community that the file does not name: 5 reactions and 4 genes.
The model file names no subsystems; reactions are grouped by the subsystem or pathway that their identifiers have in BiGG, VMH, KEGG or MetaCyc, so a group may be only a fragment of its pathway.

- S-Adenosyl-L-methionine + 2-Octaprenyl-3-methyl-5-hydroxy-6-methoxy-1,4-benzoquinol ⇌ S-Adenosyl-homocysteine + H+ + Ubiquinol-8 in the cytosol. 5 demethylubiquinone 8 methyltransferase (EC 2.1.1.64), encoded by PAg3_S12_assembly.RAST.CDS.2437.
- S-Adenosyl-L-methionine + 2-Octaprenyl-6-methoxy-1,4-benzoquinol ⇌ S-Adenosyl-homocysteine + H+ + 2-Octaprenyl3-methyl-6-methoxy- 1,4-benzoquinol in the cytosol. 2-Octaprenyl-6-methoxy-benzoquinol methylase (EC 2.1.1.201), encoded by PAg3_S12_assembly.RAST.CDS.3589.
- S-Adenosyl-L-methionine + 2-Demethylmenaquinol 8 ⇌ S-Adenosyl-homocysteine + H+ + Menaquinol 8 in the cytosol. S-adenosylmethione:2-demthylmenaquinole methyltransferase (menaquinone 8) (EC 2.1.1.163), encoded by PAg3_S12_assembly.RAST.CDS.3589.
- H2O + GTP → Formate + H+ + 7,8-Dihydroneopterin 3'-triphosphate in the cytosol. GTP 7,8-8,9-dihydrolase (EC 3.5.4.16), encoded by PAg3_S12_assembly.RAST.CDS.2494.
- 1-4-Dihydroxy-2-naphthoate + Farnesylfarnesylgeraniol → CO2 + PPi + 2-Demethylmenaquinol 8 in the cytosol. 1,4-dihydroxy-2-naphthoate octaprenyltransferase (EC 2.5.1.74), encoded by PAg3_S12_assembly.RAST.CDS.2488.

Subsystem: superpathway of chorismate metabolism